Viral life cycle - HIV-1 - Burkholderia mallei 23344
KEGG pathway bmal03250
Organism: Burkholderia mallei 23344 (Prokaryotes > Bacteria > Betaproteobacteria > Burkholderia)
The steps and any description are KEGG's general ones. This genome's genes are matched to them by orthology.
Class: Genetic Information Processing > Information processing in viruses

[Genes]
* DM55_301: cyclophilin type peptidyl-prolyl cis-trans isomerase/CLD family protein [K03767; EC 5.2.1.8]
